Propanoate metabolism in Microbacterium paludicola
Subsystem of KBase model GCF_001887285.1, a genome-scale metabolic model of Microbacterium paludicola. It holds 10 reactions and 10 genes.
The model file names no subsystems; reactions are grouped by the subsystem or pathway that their identifiers have in BiGG, VMH, KEGG or MetaCyc, so a group may be only a fragment of its pathway.

reaction | equation | compartment | EC | gene rule | PMID
rxn00289_c0: (2S,3R)-3-hydroxybutane-1,2,3-tricarboxylate pyruvate-lyase (succinate-forming) | Methylisocitrate <-> Pyruvate + Succinate | cytosol | 4.1.3.30 | BO218_RS08655 | -
rxn04794_c0: propanoyl-CoA:formate C-propanoyltransferase | CoA + 2-Oxobutyrate <-> Formate + Propionyl-CoA | cytosol | 2.3.1.-, 2.3.1.54 | BO218_RS15830 | -
rxn00679_c0: propanoyl-CoA:oxaloacetate C-propanoyltransferase (thioester-hydrolysing, 1-carboxyethyl-forming) | H2O + Oxaloacetate + Propionyl-CoA -> CoA + H+ + 2-Methylcitrate | cytosol | 2.3.3.5, 4.1.3.31 | BO218_RS08650 | -
rxn03060_c0: 2-Hydroxybutane-1,2,3-tricarboxylate hydro-lyase | 2-Methylcitrate <-> H2O + cis-2-Methylaconitate | cytosol | 4.2.1.79 | BO218_RS08660 | -
rxn03061_c0: (2S,3R)-3-Hydroxybutane-1,2,3-tricarboxylate hydro-lyase | Methylisocitrate <-> H2O + cis-2-Methylaconitate | cytosol | 4.2.1.99 | BO218_RS04605 | -
rxn00670_c0: propanoyl-CoA:phosphate propanoyltransferase | Phosphate + Propionyl-CoA <-> CoA + Propionyl phosphate | cytosol | 2.3.1.-, 2.3.1.222, 2.3.1.8 | BO218_RS06225 | -
rxn00985_c0: ATP:propanoate phosphotransferase | ATP + Propionate <-> ADP + Propionyl phosphate | cytosol | 2.7.2.1, 2.7.2.15 | BO218_RS06220 | -
rxn00669_c0: Propanoate:CoA ligase (ADP-forming) | ATP + CoA + Propionate <-> ADP + Phosphate + Propionyl-CoA | cytosol | 6.2.1.13 | BO218_RS00115 and BO218_RS16140 and BO218_RS06295 | -
rxn00986_c0: ATP:propanoate adenylyltransferase | PPi + Propionyladenylate -> ATP + Propionate | cytosol | 6.2.1.1, 6.2.1.17 | BO218_RS00115 and BO218_RS16140 and BO218_RS06295 | -
rxn00675_c0: Propionyladenylate:CoA propionyltransferase | CoA + Propionyladenylate -> AMP + H+ + Propionyl-CoA | cytosol | 6.2.1.1, 6.2.1.17 | BO218_RS00115 and BO218_RS16140 and BO218_RS06295 | -